One subsystem of L_lactis_310 (DriesClose/Validation-PaRMMoSaHN), a genome-scale metabolic model of an organism or community that the file does not name: 5 reactions and 1 gene.

1. GTP 7,8-8,9-dihydrolase, EC 3.5.4.16
   H2O + GTP → 2 H+ + Formate + 7,8-Dihydroneopterin 3'-triphosphate  (cytosol)
   Genes: MAHDIM_06575

2. formamidopyrimidine nucleoside triphosphate amidohydrolase, EC 3.5.4.16
   H2O + Formamidopyrimidine nucleoside triphosphate ⇌ H+ + Formate + 2,5-Diaminopyrimidine nucleoside triphosphate  (cytosol)
   Genes: MAHDIM_06575

3. 2,5-Diaminopyrimidine nucleoside triphosphate mutase, EC 3.5.4.16
   2,5-Diaminopyrimidine nucleoside triphosphate ⇌ 2,5-Diamino-6-(5'-triphosphoryl-3',4'-trihydroxy-2'-oxopentyl)- amino-4-oxopyrimidine  (cytosol)
   Genes: MAHDIM_06575

4. 2-Amino-4-hydroxy-6-(erythro-1,2,3-trihydroxypropyl) dihydropteridine triphosphate hydrolase, EC 3.5.4.16
   2,5-Diamino-6-(5'-triphosphoryl-3',4'-trihydroxy-2'-oxopentyl)- amino-4-oxopyrimidine → H2O + 7,8-Dihydroneopterin 3'-triphosphate  (cytosol)
   Genes: MAHDIM_06575

5. GTP 8,9-hydrolase, EC 3.5.4.16
   H2O + GTP → H+ + Formamidopyrimidine nucleoside triphosphate  (cytosol)
   Genes: MAHDIM_06575

Subsystem: tetrahydromonapterin biosynthesis